Cardiolipin Biosynthesis CL(i-12:0/i-18:0/20:0/i-22:0) (PW480386)

Organism: Homo sapiens
Category: Metabolic

Reactions among these elements
1. Dihydroxyacetone phosphate + NADH => Glycerol 3-phosphate + NAD; catalyst: Glycerol-3-phosphate dehydrogenase [NAD(+)], cytoplasmic (GPD1)
2. Isododecanoyl-CoA + Glycerol 3-phosphate => Coenzyme A + LysoPA(i-12:0/0:0); catalyst: Glycerol-3-phosphate acyltransferase (GPAM)
3. LysoPA(i-12:0/0:0) + Isooctadecanoyl-CoA => PA(i-12:0/i-18:0) + Coenzyme A; catalyst: 1-Acyl-sn-glycerol-3-phosphate acyltransferase epsilon (AGPAT5)
4. Cytidine triphosphate + PA(i-12:0/i-18:0) => Pyrophosphate + CDP-DG(i-12:0/i-18:0); catalyst: Phosphatidate cytidylyltransferase 2 (CDS2)
5. CDP-DG(i-12:0/i-18:0) + Glycerol 3-phosphate => PGP(i-12:0/i-18:0) + Cytidine monophosphate; catalyst: CDP-diacylglycerol--glycerol-3-phosphate 3-phosphatidyltransferase, mitochondrial (PGS1)

Proteins
Glycerol-3-phosphate dehydrogenase [NAD(+)], cytoplasmic (GPD1, P21695); 1-Acyl-sn-glycerol-3-phosphate acyltransferase epsilon (AGPAT5, Q9NUQ2); Phosphatidate cytidylyltransferase 2 (CDS2, O95674); CDP-diacylglycerol--glycerol-3-phosphate 3-phosphatidyltransferase, mitochondrial (PGS1, Q32NB8); Phosphatidylglycerophosphatase and protein-tyrosine phosphatase 1 (PTPMT1, Q8WUK0); Cardiolipin synthase (CRLS1, Q9UJA2); Glycerol-3-phosphate acyltransferase

Genes in the diagram
GPAM

Metabolites
CDP-DG(i-12:0/i-18:0); Coenzyme A; Cytidine monophosphate; Cytidine triphosphate; Dihydroxyacetone phosphate; Glycerol 3-phosphate; Hydrogen Ion; Isododecanoyl-CoA; Isooctadecanoyl-CoA; LysoPA(i-12:0/0:0); NAD; NADH; PA(i-12:0/i-18:0); PG(16:0/16:0); PGP(i-12:0/i-18:0); Phosphate; Pyrophosphate; Water

Description
Cardiolipin (CL) is an important component of the inner mitochondrial membrane where it constitutes about 20% of the total lipid composition. It is essential for the optimal function of numerous enzymes that are involved in mitochondrial energy metabolism (Wikipedia). Cardiolipin biosynthesis occurs mainly in the mitochondria, but there also exists an alternative synthesis route for CDP-diacylglycerol that takes place in the endoplasmic reticulum. This second route may supplement this pathway. All membrane-localized enzymes are coloured dark green in the image. First, dihydroxyacetone phosphate (or glycerone phosphate) from glycolysis is used by the cytosolic enzyme glycerol-3-phosphate dehydrogenase [NAD(+)] to synthesize sn-glycerol 3-phosphate. Second, the mitochondrial outer membrane enzyme glycerol-3-phosphate acyltransferase esterifies an acyl-group to the sn-1 position of sn-glycerol 3-phosphate to form 1-acyl-sn-glycerol 3-phosphate (lysophosphatidic acid or LPA). Third, the enzyme 1-acyl-sn-glycerol-3-phosphate acyltransferase converts LPA into phosphatidic acid (PA or 1,2-diacyl-sn-glycerol 3-phosphate) by esterifying an acyl-group to the sn-2 position of the glycerol backbone. PA is then transferred to the inner mitochondrial membrane to continue cardiolipin synthesis. Fourth, magnesium-dependent phosphatidate cytidylyltransferase catalyzes the conversion of PA into CDP-diacylglycerol. Fifth, CDP-diacylglycerol--glycerol-3-phosphate 3-phosphatidyltransferase synthesizes phosphatidylglycerophosphate (PGP). Sixth, phosphatidylglycerophosphatase and protein-tyrosine phosphatase dephosphorylates PGP to form phosphatidylglycerol (PG). Last, cardiolipin synthase catalyzes the synthesis of cardiolipin by transferring a phosphatidyl group from a second CDP-diacylglycerol to PG. It requires a divalent metal cation cofactor.

References
PMID 16678169, PMID 21173190, PMID 22409430, PMID 18238778